A KEGG organism pathway
Organism: Pseudomonas citronellolis (Prokaryotes > Bacteria > other Gammaproteobacteria > Pseudomonas) (part 2 of 2)
Projected from a reference pathway through KEGG orthologs, so not all of it need apply to this organism.

Reaction sequence 16:
4. Precorrin 3B => Precorrin 4. S-Adenosyl-L-methionine + Precorrin 3B <=> S-Adenosyl-L-homocysteine + Precorrin 4 (R05180, EC 2.1.1.131). Catalysed by cobalt-precorrin 5A hydrolase / cobalt-factor III methyltransferase / precorrin-3B C17-methyltransferase: cobJ (PcP3B5_08170).
5. Precorrin 4 => Precorrin 5. S-Adenosyl-L-methionine + Precorrin 4 <=> S-Adenosyl-L-homocysteine + Precorrin 5 (R05181, EC 2.1.1.133). Catalysed by precorrin-4/cobalt-precorrin-4 C11-methyltransferase: cobM (PcP3B5_08350).
6. Precorrin 5 => Precorrin 6X. Precorrin 6X + Acetate + S-Adenosyl-L-homocysteine <=> Precorrin 5 + S-Adenosyl-L-methionine + H2O (R05219, EC 2.1.1.152). Catalysed by precorrin-6A synthase: sumT_1 (PcP3B5_15360).
7. Precorrin 6X => Precorrin 6Y. Precorrin 6Y + NADP+ <=> Precorrin 6X + NADPH + H+ (R05150, EC 1.3.1.54). Catalysed by precorrin-6A/cobalt-precorrin-6A reductase: cobK (PcP3B5_08230).
8. Precorrin 6Y => Precorrin 8X. 2 S-Adenosyl-L-methionine + Precorrin 6Y <=> 2 S-Adenosyl-L-homocysteine + Precorrin 8X + CO2 (R05149, EC 2.1.1.132). Catalysed by precorrin-6B C5,15-methyltransferase / cobalt-precorrin-6B C5,C15-methyltransferase: cobL (PcP3B5_08220).
9. Precorrin 8X <=> Hydrogenobyrinate (R05177, EC 5.4.99.61). Catalysed by precorrin-8X/cobalt-precorrin-8 methylmutase: cobH (PcP3B5_08190).
10. Hydrogenobyrinate => Hydrogenobyrinate a,c diamide. Hydrogenobyrinate + 2 L-Glutamine + 2 ATP + 2 H2O <=> Hydrogenobyrinate a,c diamide + 2 Orthophosphate + 2 L-Glutamate + 2 ADP (R05224, EC 6.3.5.9). Catalysed by cobyrinic acid a,c-diamide synthase: cobB_3 (PcP3B5_15450).
11. Hydrogenobyrinate a,c diamide => Cob(II)yrinate a,c diamide. Hydrogenobyrinate a,c diamide + Cobalt ion + ATP + H2O <=> Cob(II)yrinate a,c diamide + Orthophosphate + ADP + H+ (R05227, EC 6.6.1.2). Catalysed by cobaltochelatase CobN: cobN (PcP3B5_08310).

Reaction sequence 17 (genes listed for only part of it):
1. Uroporphyrinogen III => Precorrin 2. Reaction R03194 (cysG, sumT_2, hemX), as in step 6 of reaction sequence 5.
2. Precorrin 2 => Sirohydrochlorin. Reaction R03947 (cysG), as in step 7 of reaction sequence 5.
3. Sirohydrochlorin => Cobalt-sirohydrochlorin. Reaction R05807. No gene is listed for this step.
4. Cobalt-sirohydrochlorin => Cobalt-factor III. Cobalt-sirohydrochlorin + S-Adenosyl-L-methionine <=> Cobalt-factor III + S-Adenosyl-L-homocysteine (R05808, EC 2.1.1.151). Catalysed by precorrin-2/cobalt-factor-2 C20-methyltransferase: cobI.
5. Cobalt-factor III => Cobalt-precorrin 4. S-Adenosyl-L-methionine + Cobalt-factor III + Reduced acceptor <=> S-Adenosyl-L-homocysteine + Cobalt-precorrin 4 + Acceptor (R11580, EC 2.1.1.272). Catalysed by cobalt-precorrin 5A hydrolase / cobalt-factor III methyltransferase / precorrin-3B C17-methyltransferase: cobJ.
6. Cobalt-precorrin 4 => Cobalt-precorrin 5A. Cobalt-precorrin 4 + S-Adenosyl-L-methionine <=> Cobalt-precorrin 5A + S-Adenosyl-L-homocysteine (R05810, EC 2.1.1.271). Catalysed by precorrin-4/cobalt-precorrin-4 C11-methyltransferase: cobM.
7. Cobalt-precorrin 5A => Cobalt-precorrin 5B. Cobalt-precorrin 5A + H2O <=> Cobalt-precorrin 5B + Acetaldehyde (R07772, EC 3.7.1.12). Catalysed by cobalt-precorrin 5A hydrolase: PcP3B5_08340; cobalt-precorrin 5A hydrolase / cobalt-factor III methyltransferase / precorrin-3B C17-methyltransferase: cobJ.
8. Cobalt-precorrin 5B => Cobalt-precorrin 6. Reaction R07773. No gene is listed for this step.
9. Cobalt-precorrin 6 => Cobalt-dihydro-precorrin 6. Cobalt-precorrin 6 + NADH + H+ <=> Cobalt-dihydro-precorrin 6 + NAD+ (R05812, EC 1.3.1.106). Catalysed by precorrin-6A/cobalt-precorrin-6A reductase: cobK.
10. Cobalt-dihydro-precorrin 6 => Cobalt-precorrin 7. Cobalt-dihydro-precorrin 6 + S-Adenosyl-L-methionine <=> Cobalt-precorrin 7 + S-Adenosyl-L-homocysteine + CO2 (R07774, EC 2.1.1.196). Catalysed by precorrin-6B C5,15-methyltransferase / cobalt-precorrin-6B C5,C15-methyltransferase: cobL.
11. Cobalt-precorrin 7 => Cobalt-precorrin 8. Cobalt-precorrin 7 + S-Adenosyl-L-methionine <=> Cobalt-precorrin 8 + S-Adenosyl-L-homocysteine (R07775, EC 2.1.1.289). Catalysed by precorrin-6B C5,15-methyltransferase / cobalt-precorrin-6B C5,C15-methyltransferase: cobL.
12. Cobalt-precorrin 8 <=> Cobyrinate (R05814, EC 5.4.99.60). Catalysed by precorrin-8X/cobalt-precorrin-8 methylmutase: cobH.
13. Cobyrinate => Cob(II)yrinate a,c diamide. Cobyrinate + 2 L-Glutamine + 2 ATP + 2 H2O <=> Cob(II)yrinate a,c diamide + 2 L-Glutamate + 2 ADP + 2 Orthophosphate (R05815, EC 6.3.5.11). Catalysed by cobyrinic acid a,c-diamide synthase: cobB_3.

Reaction sequence 18 (genes listed for only part of it):
1. Chorismate <=> 4-Hydroxybenzoate. Reaction R01302. No gene is listed for this step.
2. 4-Hydroxybenzoate + all-trans-Polyprenyl diphosphate => 4-Hydroxy-3-polyprenylbenzoate. all-trans-Polyprenyl diphosphate + 4-Hydroxybenzoate <=> 4-Hydroxy-3-polyprenylbenzoate + Diphosphate (R05000, EC 2.5.1.39). Catalysed by 4-hydroxybenzoate polyprenyltransferase: ubiA (PcP3B5_60870).
3. 4-Hydroxy-3-polyprenylbenzoate => 2-Polyprenylphenol. 2-Polyprenylphenol + CO2 <=> 4-Hydroxy-3-polyprenylbenzoate (R04985, EC 4.1.1.98). Catalysed by 4-hydroxy-3-polyprenylbenzoate decarboxylase: ubiD (PcP3B5_04440); flavin prenyltransferase: PcP3B5_51840.
4. 2-Polyprenylphenol => 2-Polyprenyl-6-hydroxyphenol. 2-Polyprenylphenol + NADPH + H+ + Oxygen <=> 2-Polyprenyl-6-hydroxyphenol + NADP+ + H2O (R08768, EC 1.14.13.240). Catalysed by 2-polyprenylphenol 6-hydroxylase: ubiI_1 (PcP3B5_04690).
5. 2-Polyprenyl-6-hydroxyphenol => 2-Polyprenyl-6-methoxyphenol. 2-Polyprenyl-6-hydroxyphenol + S-Adenosyl-L-methionine <=> 2-Polyprenyl-6-methoxyphenol + S-Adenosyl-L-homocysteine (R08769, EC 2.1.1.222). Catalysed by 2-polyprenyl-6-hydroxyphenyl methylase / 3-demethylubiquinone-9 3-methyltransferase: ubiG_1 (PcP3B5_16770).
6. 2-Polyprenyl-6-methoxyphenol => 2-Methoxy-6-all-trans-polyprenyl-1,4-benzoquinol. 2-Polyprenyl-6-methoxyphenol + Oxygen <=> 2-Methoxy-6-all-trans-polyprenyl-1,4-benzoquinol + H2O (R12658, EC 1.14.13.-). Catalysed by 2-octaprenyl-6-methoxyphenol hydroxylase: ubiH (PcP3B5_04670).
7. 2-Methoxy-6-all-trans-polyprenyl-1,4-benzoquinol => 5-Methoxy-2-methyl-3-(all-trans-polyprenyl)benzene-1,4-diol. S-Adenosyl-L-methionine + 2-Methoxy-6-all-trans-polyprenyl-1,4-benzoquinol <=> S-Adenosyl-L-homocysteine + 5-Methoxy-2-methyl-3-(all-trans-polyprenyl)benzene-1,4-diol (R09737, EC 2.1.1.201). Catalysed by demethylmenaquinone methyltransferase / 2-methoxy-6-polyprenyl-1,4-benzoquinol methylase: ubiE (PcP3B5_05790).
8. 5-Methoxy-2-methyl-3-(all-trans-polyprenyl)benzene-1,4-diol => 3-Demethylubiquinol. 5-Methoxy-2-methyl-3-(all-trans-polyprenyl)benzene-1,4-diol + Reduced acceptor + Oxygen <=> 3-Demethylubiquinol + Acceptor + H2O (R12067, EC 1.14.99.60). Catalysed by 3-demethoxyubiquinol 3-hydroxylase: coq7 (PcP3B5_07180).
9. 3-Demethylubiquinol => Ubiquinol. S-Adenosyl-L-methionine + 3-Demethylubiquinol <=> S-Adenosyl-L-homocysteine + Ubiquinol (R12657, EC 2.1.1.64). Catalysed by 2-polyprenyl-6-hydroxyphenyl methylase / 3-demethylubiquinone-9 3-methyltransferase: ubiG_1.

Reaction sequence 19 (genes listed for only part of it):
1. GTP => 2,5-Diamino-6-(5-phospho-D-ribosylamino)pyrimidin-4(3H)-one. Reaction R00425 (ribA, ribBA_1, ribBA_2), as in step 1 of reaction sequence 4.
2. 2,5-Diamino-6-(5-phospho-D-ribosylamino)pyrimidin-4(3H)-one => Dihydroneopterin phosphate. Reaction R11072. No gene is listed for this step.
3. Dihydroneopterin phosphate => 7,8-Dihydroneopterin. Reaction R04621. No gene is listed for this step.
4. 7,8-Dihydroneopterin => 6-(Hydroxymethyl)-7,8-dihydropterin. 7,8-Dihydroneopterin <=> Glycolaldehyde + 6-(Hydroxymethyl)-7,8-dihydropterin (R03504, EC 4.1.2.25). Catalysed by 7,8-dihydroneopterin aldolase/epimerase/oxygenase: folB (PcP3B5_06620).
5. 6-(Hydroxymethyl)-7,8-dihydropterin => 6-Hydroxymethyl-7,8-dihydropterin diphosphate. ATP + 6-(Hydroxymethyl)-7,8-dihydropterin <=> AMP + 6-Hydroxymethyl-7,8-dihydropterin diphosphate (R03503, EC 2.7.6.3). Catalysed by 2-amino-4-hydroxy-6-hydroxymethyldihydropteridine diphosphokinase: folK_1 (PcP3B5_06630), folK_2 (PcP3B5_53980).
6. From the product of step 4: 6-(Hydroxymethyl)-7,8-dihydropterin => Dihydropteroate. 6-(Hydroxymethyl)-7,8-dihydropterin + 4-Aminobenzoate <=> Dihydropteroate + H2O (R03066, EC 2.5.1.15). Catalysed by dihydropteroate synthase: folP (PcP3B5_54250).
7. From the product of step 5: 6-Hydroxymethyl-7,8-dihydropterin diphosphate => Dihydropteroate. 6-Hydroxymethyl-7,8-dihydropterin diphosphate + 4-Aminobenzoate <=> Diphosphate + Dihydropteroate (R03067, EC 2.5.1.15). Catalysed by dihydropteroate synthase: folP.
8. Dihydropteroate => Dihydrofolate. ATP + Dihydropteroate + L-Glutamate <=> ADP + Orthophosphate + Dihydrofolate (R02237, EC 6.3.2.12, 6.3.2.17). Catalysed by dihydrofolate synthase / folylpolyglutamate synthase: folC (PcP3B5_17830).
9. Dihydrofolate <=> Tetrahydrofolate. Tetrahydrofolate + NAD+ <=> Dihydrofolate + NADH + H+ (R00936, EC 1.5.1.3). Catalysed by dihydrofolate reductase: dhfrIII (PcP3B5_59330). Alternatively: Tetrahydrofolate + NADP+ <=> Dihydrofolate + NADPH + H+ (R00939, EC 1.5.1.3). Catalysed by dihydrofolate reductase: dhfrIII.

Reaction sequence 20 (genes listed for only part of it):
1. Sulfur-carrier protein => Adenylyl-[sulfur-carrier protein]. Reaction R07459. No gene is listed for this step.
2. Adenylyl-[sulfur-carrier protein] => Thiocarboxy-[sulfur-carrier protein]. [Enzyme]-S-sulfanylcysteine + Adenylyl-[sulfur-carrier protein] + Reduced acceptor <=> AMP + Thiocarboxy-[sulfur-carrier protein] + [Enzyme]-cysteine + Acceptor (R07461, EC 2.8.1.4). Catalysed by tRNA uracil 4-sulfurtransferase: thiI (PcP3B5_58650).
3. New starting compound: Glycine => Iminoglycine. Glycine + Oxygen <=> Iminoglycine + Hydrogen peroxide (R07463, EC 1.4.3.19). Catalysed by glycine oxidase: hcnC (PcP3B5_10460).
4. 1-Deoxy-D-xylulose 5-phosphate + Iminoglycine + Thiocarboxy-[sulfur-carrier protein] => 2-[(2R,5Z)-2-Carboxy-4-methylthiazol-5(2H)-ylidene]ethyl phosphate. 1-Deoxy-D-xylulose 5-phosphate + Iminoglycine + Thiocarboxy-[sulfur-carrier protein] <=> 2-[(2R,5Z)-2-Carboxy-4-methylthiazol-5(2H)-ylidene]ethyl phosphate + Sulfur-carrier protein + 2 H2O (R10247, EC 2.8.1.10). Catalysed by thiazole synthase: thiG (PcP3B5_05200).
5. 2-[(2R,5Z)-2-Carboxy-4-methylthiazol-5(2H)-ylidene]ethyl phosphate => 2-(2-Carboxy-4-methylthiazol-5-yl)ethyl phosphate. Reaction R09977. No gene is listed for this step.
6. New starting compound: Aminoimidazole ribotide => 4-Amino-2-methyl-5-(phosphooxymethyl)pyrimidine. Aminoimidazole ribotide + S-Adenosyl-L-methionine <=> 4-Amino-2-methyl-5-(phosphooxymethyl)pyrimidine + 5'-Deoxyadenosine + L-Methionine + Formate + CO (R03472, EC 4.1.99.17). Catalysed by phosphomethylpyrimidine synthase: thiC (PcP3B5_57320).
7. 4-Amino-2-methyl-5-(phosphooxymethyl)pyrimidine => 4-Amino-5-hydroxymethyl-2-methylpyrimidine diphosphate. ATP + 4-Amino-2-methyl-5-(phosphooxymethyl)pyrimidine <=> ADP + 4-Amino-5-hydroxymethyl-2-methylpyrimidine diphosphate (R04509, EC 2.7.4.7). Catalysed by hydroxymethylpyrimidine/phosphomethylpyrimidine kinase: thiD (PcP3B5_09170).
8. 4-Amino-5-hydroxymethyl-2-methylpyrimidine diphosphate + 2-(2-Carboxy-4-methylthiazol-5-yl)ethyl phosphate => Thiamin monophosphate. 4-Amino-5-hydroxymethyl-2-methylpyrimidine diphosphate + 2-(2-Carboxy-4-methylthiazol-5-yl)ethyl phosphate <=> Thiamin monophosphate + Diphosphate + CO2 (R10712, EC 2.5.1.3). Catalysed by thiamine-phosphate pyrophosphorylase: thiE (PcP3B5_09160).
9. Thiamin monophosphate => Thiamin diphosphate. ATP + Thiamin monophosphate <=> ADP + Thiamin diphosphate (R00617, EC 2.7.4.16). Catalysed by thiamine-monophosphate kinase: thiL (PcP3B5_08640).

Reaction sequence 21 (genes listed for only part of it):
1. Chorismate <=> 4-Hydroxybenzoate. Reaction R01302. No gene is listed for this step.
2. 4-Hydroxybenzoate + all-trans-Polyprenyl diphosphate => 4-Hydroxy-3-polyprenylbenzoate. Reaction R05000 (ubiA), as in step 2 of reaction sequence 18.
3. 4-Hydroxy-3-polyprenylbenzoate => 2-Polyprenylphenol. Reaction R04985 (ubiD, PcP3B5_51840), as in step 3 of reaction sequence 18.
4. 2-Polyprenylphenol => 2-Polyprenyl-6-hydroxyphenol. 2-Polyprenylphenol + Prephenate + Acceptor <=> 2-Polyprenyl-6-hydroxyphenol + Phenylpyruvate + CO2 + Reduced acceptor (R13439, EC 1.97.1.15). Catalysed by 2-(all-trans-polyprenyl)phenol 6-hydroxylase (prephenate) UbiU: yhbU_3 (PcP3B5_50600); 2-(all-trans-polyprenyl)phenol 6-hydroxylase (prephenate) UbiV: PcP3B5_50590.
5. 2-Polyprenyl-6-hydroxyphenol => 2-Polyprenyl-6-methoxyphenol. Reaction R08769 (ubiG_1), as in step 5 of reaction sequence 18.
6. 2-Polyprenyl-6-methoxyphenol => 2-Methoxy-6-all-trans-polyprenyl-1,4-benzoquinol. 2-Polyprenyl-6-methoxyphenol + Prephenate + Acceptor <=> 2-Methoxy-6-all-trans-polyprenyl-1,4-benzoquinol + Phenylpyruvate + CO2 + Reduced acceptor (R13440, EC 1.97.1.15). Catalysed by 2-(all-trans-polyprenyl)phenol 6-hydroxylase (prephenate) UbiU: yhbU_3; 2-(all-trans-polyprenyl)phenol 6-hydroxylase (prephenate) UbiV: PcP3B5_50590.
7. 2-Methoxy-6-all-trans-polyprenyl-1,4-benzoquinol => 5-Methoxy-2-methyl-3-(all-trans-polyprenyl)benzene-1,4-diol. Reaction R09737 (ubiE), as in step 7 of reaction sequence 18.
8. 5-Methoxy-2-methyl-3-(all-trans-polyprenyl)benzene-1,4-diol => 3-Demethylubiquinol. 5-Methoxy-2-methyl-3-(all-trans-polyprenyl)benzene-1,4-diol + Prephenate + Acceptor <=> 3-Demethylubiquinol + Phenylpyruvate + CO2 + Reduced acceptor (R13441, EC 1.97.1.15). Catalysed by 2-(all-trans-polyprenyl)phenol 6-hydroxylase (prephenate) UbiU: yhbU_3; 2-(all-trans-polyprenyl)phenol 6-hydroxylase (prephenate) UbiV: PcP3B5_50590.
9. 3-Demethylubiquinol => Ubiquinol. Reaction R12657 (ubiG_1), as in step 9 of reaction sequence 18.

Reaction sequence 22:
1. L-Glutamine => Carbamoyl phosphate. 2 ATP + L-Glutamine + HCO3- + H2O <=> 2 ADP + Orthophosphate + L-Glutamate + Carbamoyl phosphate (R00575, EC 6.3.5.5). Catalysed by carbamoyl-phosphate synthase large subunit: carB (PcP3B5_54310); carbamoyl-phosphate synthase small subunit: carA (PcP3B5_54330).
2. Carbamoyl phosphate => N-Carbamoyl-L-aspartate. Carbamoyl phosphate + L-Aspartate <=> Orthophosphate + N-Carbamoyl-L-aspartate (R01397, EC 2.1.3.2). Catalysed by aspartate carbamoyltransferase catalytic subunit: pyrB_1 (PcP3B5_05430), pyrB_2 (PcP3B5_20850).
3. N-Carbamoyl-L-aspartate => (S)-Dihydroorotate. (S)-Dihydroorotate + H2O <=> N-Carbamoyl-L-aspartate (R01993, EC 3.5.2.3). Catalysed by dihydroorotase: pyrC_1 (PcP3B5_05420), pyrC_2 (PcP3B5_14100).
4. (S)-Dihydroorotate => Orotate. (S)-Dihydroorotate + Quinone <=> Orotate + Hydroquinone (R01868, EC 1.3.5.2). Catalysed by dihydroorotate dehydrogenase: pyrD (PcP3B5_18740).
5. Orotate + 5-Phospho-alpha-D-ribose 1-diphosphate => Orotidine 5'-phosphate. Orotidine 5'-phosphate + Diphosphate <=> Orotate + 5-Phospho-alpha-D-ribose 1-diphosphate (R01870, EC 2.4.2.10). Catalysed by orotate phosphoribosyltransferase: pyrE (PcP3B5_60600).
6. Orotidine 5'-phosphate => UMP. Orotidine 5'-phosphate <=> UMP + CO2 (R00965, EC 4.1.1.23). Catalysed by orotidine-5'-phosphate decarboxylase: pyrF (PcP3B5_20080).

Reaction sequence 23 (genes listed for only part of it):
1. Tetrahydrofolate => 5,10-Methylenetetrahydrofolate. 5,10-Methylenetetrahydrofolate + Glycine + H2O <=> Tetrahydrofolate + L-Serine (R00945, EC 2.1.2.1). Catalysed by glycine hydroxymethyltransferase: glyA2_1 (PcP3B5_01370), glyA2_2 (PcP3B5_10110).
2. 5,10-Methylenetetrahydrofolate <=> 5,10-Methenyltetrahydrofolate. 5,10-Methylenetetrahydrofolate + NADP+ <=> 5,10-Methenyltetrahydrofolate + NADPH (R01220, EC 1.5.1.5). Catalysed by methylenetetrahydrofolate dehydrogenase (NADP+) / methenyltetrahydrofolate cyclohydrolase: folD_1 (PcP3B5_20510), folD_2 (PcP3B5_34460).
3. 5,10-Methenyltetrahydrofolate <=> 10-Formyltetrahydrofolate. 5,10-Methenyltetrahydrofolate + H2O <=> 10-Formyltetrahydrofolate + H+ (R01655, EC 3.5.4.9). Catalysed by methylenetetrahydrofolate dehydrogenase (NADP+) / methenyltetrahydrofolate cyclohydrolase: folD_1, folD_2.
4. 10-Formyltetrahydrofolate => Tetrahydrofolate. Reaction R00943. No gene is listed for this step.

Further reactions:
- 1,4-Dihydroxy-2-naphthoyl-CoA => 1,4-Dihydroxy-2-naphthoate. 1,4-Dihydroxy-2-naphthoyl-CoA + H2O <=> 1,4-Dihydroxy-2-naphthoate + CoA (R07262, EC 3.1.2.28). Catalysed by 1,4-dihydroxy-2-naphthoyl-CoA hydrolase: ydiI (PcP3B5_40210).
- Demethylmenaquinol => Menaquinol. Demethylmenaquinol + S-Adenosyl-L-methionine <=> Menaquinol + S-Adenosyl-L-homocysteine (R09736, EC 2.1.1.163). Catalysed by demethylmenaquinone methyltransferase / 2-methoxy-6-polyprenyl-1,4-benzoquinol methylase: ubiE.
- Coproporphyrin III => Fe-coproporphyrin III. Fe-coproporphyrin III + 2 H+ <=> Coproporphyrin III + Fe2+ (R11329, EC 4.99.1.9). Catalysed by protoporphyrin/coproporphyrin ferrochelatase: hemH.
- 3-Hydroxyanthranilate => 2-Amino-3-carboxymuconate semialdehyde. 3-Hydroxyanthranilate + Oxygen <=> 2-Amino-3-carboxymuconate semialdehyde (R02665, EC 1.13.11.6). Catalysed by 3-hydroxyanthranilate 3,4-dioxygenase: nbaC (PcP3B5_23530).
- D-Glucose 1-phosphate => UDP-glucose. UTP + D-Glucose 1-phosphate <=> Diphosphate + UDP-glucose (R00289, EC 2.7.7.9). Catalysed by UTP--glucose-1-phosphate uridylyltransferase: gtaB (PcP3B5_27850).
- UDP-glucose => UDP-glucuronate. UDP-glucose + H2O + 2 NAD+ <=> UDP-glucuronate + 2 NADH + 2 H+ (R00286, EC 1.1.1.22). Catalysed by UDPglucose 6-dehydrogenase: ywqF (PcP3B5_10920).
- 3-Aminopropanal => beta-Alanine. 3-Aminopropanal + NAD+ + H2O <=> beta-Alanine + NADH + H+ (R00904, EC 1.2.1.3). Catalysed by aldehyde dehydrogenase (NAD+): yfmT_2 (PcP3B5_56470).
- 8-Amino-7-(carboxyamino)nonanoate => Dethiobiotin. 8-Amino-7-(carboxyamino)nonanoate + ATP <=> Dethiobiotin + ADP + Orthophosphate (R12934, EC 6.3.3.3). Catalysed by dethiobiotin synthetase: bioD1.
- Chorismate => 4-Amino-4-deoxychorismate. Chorismate + L-Glutamine <=> 4-Amino-4-deoxychorismate + L-Glutamate (R01716, EC 2.6.1.85). Catalysed by para-aminobenzoate synthetase component I: pabB (PcP3B5_39450).
- 4-Amino-4-deoxychorismate => 4-Aminobenzoate. 4-Amino-4-deoxychorismate <=> 4-Aminobenzoate + Pyruvate (R05553, EC 4.1.3.38). Catalysed by 4-amino-4-deoxychorismate lyase: pabC (PcP3B5_19680).
- Phylloquinone => Phylloquinol. Phylloquinone + NADH + H+ <=> Phylloquinol + NAD+ (R03816, EC 1.6.5.2). Catalysed by NAD(P)H dehydrogenase (quinone): kefF (PcP3B5_02250), PcP3B5_44110; NAD(P)H dehydrogenase (quinone): PcP3B5_17010.
- Heme => Heme O. Heme + H2O + trans,trans-Farnesyl diphosphate <=> Heme O + Diphosphate (R07411, EC 2.5.1.141). Catalysed by heme o synthase: ctaB (PcP3B5_01600), cyoE (PcP3B5_10630).
- Heme O => Heme A. Heme O + H2O + 2 Acceptor <=> Heme A + 2 Reduced acceptor (R07412, EC 1.17.99.9). Catalysed by heme a synthase: ctaA (PcP3B5_01590).
- GTP => 7,8-Dihydroneopterin 3'-triphosphate. GTP + H2O <=> 7,8-Dihydroneopterin 3'-triphosphate + Formate (R00424, EC 3.5.4.16). Catalysed by GTP cyclohydrolase IA: folE_1 (PcP3B5_39850), folE_2 (PcP3B5_51130); GTP cyclohydrolase IB: folE2 (PcP3B5_01050).
- 7,8-Dihydroneopterin 3'-triphosphate => 6-Pyruvoyltetrahydropterin. 7,8-Dihydroneopterin 3'-triphosphate <=> 6-Pyruvoyltetrahydropterin + Triphosphate (R04286, EC 4.2.3.12). Catalysed by 6-pyruvoyltetrahydropterin/6-carboxytetrahydropterin synthase: queD (PcP3B5_39560).
- 4-Methyl-5-(2-phosphooxyethyl)thiazole + 4-Amino-5-hydroxymethyl-2-methylpyrimidine diphosphate => Thiamin monophosphate. 4-Amino-5-hydroxymethyl-2-methylpyrimidine diphosphate + 4-Methyl-5-(2-phosphooxyethyl)thiazole <=> Diphosphate + Thiamin monophosphate (R03223, EC 2.5.1.3). Catalysed by thiamine-phosphate pyrophosphorylase: thiE.
- Menaquinone => Menaquinol. Menaquinone + H+ + NADH <=> Menaquinol + NAD+ (R02964, EC 1.6.5.2). Catalysed by NAD(P)H dehydrogenase (quinone): kefF, PcP3B5_44110; NAD(P)H dehydrogenase (quinone): PcP3B5_17010.
- NAD+ => NADP+. ATP + NAD+ <=> ADP + NADP+ (R00104, EC 2.7.1.23). Catalysed by NAD+ kinase: ppnK (PcP3B5_17980).
- Dihydrofolate <=> Folate. Dihydrofolate + NAD+ <=> Folate + NADH + H+ (R02235, EC 1.5.1.3). Catalysed by dihydrofolate reductase: dhfrIII.
- Folate => Tetrahydrofolate. Tetrahydrofolate + 2 NAD+ <=> Folate + 2 NADH + 2 H+ (R00937, EC 1.5.1.3). Catalysed by dihydrofolate reductase: dhfrIII.
- Tetrahydrofolate <=> THF-L-glutamate. ATP + Tetrahydrofolate + L-Glutamate <=> ADP + Orthophosphate + THF-L-glutamate (R00942, EC 6.3.2.17). Catalysed by dihydrofolate synthase / folylpolyglutamate synthase: folC.
- Folate => Tetrahydrofolate. Tetrahydrofolate + 2 NADP+ <=> Folate + 2 NADPH + 2 H+ (R00940, EC 1.5.1.3). Catalysed by dihydrofolate reductase: dhfrIII.
- Dihydrofolate <=> Folate. Dihydrofolate + NADP+ <=> Folate + NADPH + H+ (R02236, EC 1.5.1.3). Catalysed by dihydrofolate reductase: dhfrIII.
- 4-Amino-5-hydroxymethyl-2-methylpyrimidine => 4-Amino-2-methyl-5-(phosphooxymethyl)pyrimidine. ATP + 4-Amino-5-hydroxymethyl-2-methylpyrimidine <=> ADP + 4-Amino-2-methyl-5-(phosphooxymethyl)pyrimidine (R03471, EC 2.7.1.49). Catalysed by hydroxymethylpyrimidine/phosphomethylpyrimidine kinase: thiD.
- 5-(2-Hydroxyethyl)-4-methylthiazole => 4-Methyl-5-(2-phosphooxyethyl)thiazole. ATP + 5-(2-Hydroxyethyl)-4-methylthiazole <=> ADP + 4-Methyl-5-(2-phosphooxyethyl)thiazole (R04448, EC 2.7.1.50). Catalysed by hydroxyethylthiazole kinase: thiM (PcP3B5_29480).
- Enzyme N6-(dihydrolipoyl)lysine <=> Enzyme N6-(lipoyl)lysine. Enzyme N6-(dihydrolipoyl)lysine + NAD+ <=> Enzyme N6-(lipoyl)lysine + NADH + H+ (R07618, EC 1.8.1.4). Catalysed by dihydrolipoyl dehydrogenase: lpd (PcP3B5_23780), lpdV (PcP3B5_36010).
- Pyridoxal <=> Pyridoxal phosphate. ATP + Pyridoxal <=> ADP + Pyridoxal phosphate (R00174, EC 2.7.1.35). Catalysed by pyridoxine kinase: pdxY (PcP3B5_02330).
- L-Methionine => S-Adenosyl-L-methionine. Orthophosphate + Diphosphate + S-Adenosyl-L-methionine <=> ATP + L-Methionine + H2O (R00177, EC 2.5.1.6). Catalysed by S-adenosylmethionine synthetase: metK (PcP3B5_58060).
- Nicotinate => Nicotinate D-ribonucleotide. Nicotinate D-ribonucleotide + Diphosphate + ADP + Orthophosphate <=> Nicotinate + 5-Phospho-alpha-D-ribose 1-diphosphate + ATP + H2O + H+ (R01724, EC 6.3.4.21). Catalysed by nicotinate phosphoribosyltransferase: pncB2 (PcP3B5_12550).
- Cob(I)alamin => Cobamide coenzyme. ATP + Cob(I)alamin <=> Triphosphate + Cobamide coenzyme (R01492, EC 2.5.1.154, 2.5.1.17). Catalysed by cob(I)alamin adenosyltransferase: yvqK; ethanolamine utilization cobalamin adenosyltransferase: PcP3B5_53410; cob(I)alamin adenosyltransferase: btuR.
- Pyridoxine <=> Pyridoxine phosphate. ATP + Pyridoxine <=> ADP + Pyridoxine phosphate (R01909, EC 2.7.1.35). Catalysed by pyridoxine kinase: pdxY.
- 3-(4-Hydroxyphenyl)pyruvate => Homogentisate. 3-(4-Hydroxyphenyl)pyruvate + Oxygen <=> Homogentisate + CO2 (R02521, EC 1.13.11.27). Catalysed by 4-hydroxyphenylpyruvate dioxygenase: hpd_1 (PcP3B5_12960).
- L-Cysteine => [Enzyme]-S-sulfanylcysteine. [Enzyme]-cysteine + L-Cysteine <=> [Enzyme]-S-sulfanylcysteine + L-Alanine (R07460, EC 2.8.1.7). Catalysed by cysteine desulfurase: iscS (PcP3B5_49940).
- Reduced FMN => Dimethylbenzimidazole. Reduced FMN + Oxygen <=> Dimethylbenzimidazole + D-Erythrose 4-phosphate + H2O (R09083, EC 1.13.11.79). Catalysed by 5,6-dimethylbenzimidazole synthase: bluB (PcP3B5_15460).
- 7,8-Dihydrobiopterin => Tetrahydrobiopterin. Tetrahydrobiopterin + NADP+ <=> 7,8-Dihydrobiopterin + NADPH + H+ (R11765, EC 1.5.1.3). Catalysed by dihydrofolate reductase: dhfrIII.
- THF-polyglutamate <=> THF-polyglutamate. ATP + THF-polyglutamate(n) + L-Glutamate <=> ADP + Orthophosphate + THF-polyglutamate(n+1) (R04241, EC 6.3.2.17). Catalysed by dihydrofolate synthase / folylpolyglutamate synthase: folC.

Other genes on the map:
- PcP3B5_50580: SCP-2 sterol transfer family protein [K24843]

This pathway is Biosynthesis of cofactors - Pseudomonas citronellolis.
KEGG pathway pcq01240

Modules complete in this genome:
- Riboflavin biosynthesis, plants and bacteria, GTP => riboflavin/FMN/FAD (M00125)
- Adenine ribonucleotide biosynthesis, IMP => ADP,ATP (M00049)
- Pyrimidine ribonucleotide biosynthesis, UMP => UDP/UTP,CDP/CTP (M00052)
- NAD biosynthesis, aspartate => quinolinate => NAD (M00115)
- Glutathione biosynthesis, glutamate => glutathione (M00118)
- Pantothenate biosynthesis, valine/L-aspartate => pantothenate (M00119)
- Coenzyme A biosynthesis, pantothenate => CoA (M00120)
- Heme biosynthesis, plants and bacteria, glutamate => heme (M00121)
- Cobalamin biosynthesis, cobyrinate a,c-diamide => cobalamin (M00122)
- Biotin biosynthesis, pimeloyl-ACP/CoA => biotin (M00123)
- Pyridoxal phosphate biosynthesis, erythrose-4P => pyridoxal-P (M00124)
- Pimeloyl-ACP biosynthesis, BioC-BioH pathway, malonyl-ACP => pimeloyl-ACP (M00572)
- Siroheme biosynthesis, glutamyl-tRNA => siroheme (M00846)
- Lipoic acid biosynthesis, plants and bacteria, octanoyl-ACP => dihydrolipoyl-E2/H (M00881)
- Molybdenum cofactor biosynthesis, GTP => molybdenum cofactor (M00880)
